Exchange and demand reactions in Blautia pseudococcoides
Subsystem of 1796616.0 (lanl/friendlyNets), a genome-scale metabolic model of Blautia pseudococcoides. It holds 98 reactions.

Boundary reactions, extracellular space, both ways: H+; Fumarate; Galactose; Succinate; Pb; Xylose; ARSENOBETAINE; L-alanylglycine; ala-L-Thr-L; ala-L-glu-L; Salicin; L-Proline; Na+; Cd2+; LACT; GLUM; D-Fructose; Glycerol-3-phosphate; L-Glutamate; Ca2+; Cu2+; D-Mannitol; chromate; Cys-Gly; GLCN; NH3; L-Arginine; Ornithine; Ni2+; Maltose; K+; Gly-Met; Phosphate; ala-L-asp-L; Sucrose; Melibiose; Dulcose; Gly-Phe; Spermidine; L-Aspartate; N-Acetyl-D-glucosamine; L-Alanine; Gly-Cys; Ursin; Putrescine; XAN; Gly-Gln; Riboflavin; L-Arabinose; Amylotriose; Sorbitol; D-Alanine; D-Mannose; Fe2+; Zn2+; Gly-Tyr; Sulfate; Co2+; BET; Hg2+; Ala-Leu; Aminoethanol; gly-asp-L; D-Glucose; TRHL; gly-pro-L; Mg; Maltohexaose; Gly-Leu; BIOT; gly-glu-L; Ala-Gln; Uracil; met-L-ala-L; gly-asn-L; Ala-His; Thiamin; CELB; L-Lysine; tungstate; Ciliatine; Ala-Ala; Cl-; H2O; fe3; O2; CO2.

Boundary reactions, cytosol, leaves the system: Biomass; glycogen(n-1); S-Adenosyl-4-methylthio-2-oxobutanoate.

Boundary reactions, extracellular space, enters the system: Mn2+; Deoxyadenosine; Folate; GSH; Heme; Dephospho-CoA; 1,2-Diacyl-sn-glycerol dioctadecanoyl.

Boundary reactions, extracellular space, leaves the system: 7-8-Diaminononanoate.